One subsystem of Lactobacillus johnsonii strain UBA1153 (Tjmoutinho/Lactobacillus), a genome-scale metabolic model of Lactobacillus johnsonii: 36 reactions and 33 genes.
The model file names no subsystems; reactions are grouped by the subsystem or pathway that their identifiers have in BiGG, VMH, KEGG or MetaCyc, so a group may be only a fragment of its pathway.

- ATP + CMP + H+ <-> ADP + CDP in the cytosol. ATP:CMP phosphotransferase (EC 2.7.4.14, 2.7.4.25), encoded by 33959_._344_._peg_._13.
- CDP + trdrd -> H2O + dCDP + trdox in the cytosol. 2'-Deoxycytidine diphosphate:oxidized-thioredoxin 2'-oxidoreductase (EC 1.17.4.1), encoded by 33959_._344_._peg_._712.
- ATP + H+ + dCMP <-> ADP + dCDP in the cytosol. ATP:dCMP phosphotransferase (EC 2.7.4.14, 2.7.4.25), encoded by 33959_._344_._peg_._13.
- NADPH + H+ + trdox <-> NADP + trdrd in the cytosol. NADPH:oxidized-thioredoxin oxidoreductase (EC 1.6.4.5, 1.8.1.9), encoded by 33959_._344_._peg_._241 or 33959_._344_._peg_._769.
- CTP + trdrd -> H2O + dCTP + trdox in the cytosol. 2'-Deoxyuridine 5'-triphosphate:oxydized-thioredoxin 2'-oxidoreductase (EC 1.17.4.2), encoded by 33959_._344_._peg_._86.
- UTP + trdrd -> H2O + dUTP + trdox in the cytosol. 2'-Deoxyuridine 5'-triphosphate:oxydized-thioredoxin 2'-oxidoreductase (EC 1.17.4.2), encoded by 33959_._344_._peg_._86.
- H2O + dUTP -> PPi + 2 H+ + dUMP in the cytosol. dUTP nucleotidohydrolase (EC 3.6.1.19, 3.6.1.23), encoded by 33959_._344_._peg_._1035.
- ATP + Deoxyuridine <-> ADP + H+ + dUMP in the cytosol. ATP:deoxyuridine 5'-phosphotransferase (EC 2.7.1.21), encoded by 33959_._344_._peg_._1351.
- ATP + H+ + dUMP <-> ADP + dUDP in the cytosol. ATP:dUMP phosphotransferase (EC 2.7.4.4, 2.7.4.9), encoded by 33959_._344_._peg_._1563.
- 5-10-Methylenetetrahydrofolate + dUMP -> dTMP + Dihydrofolate in the cytosol. 5,10-Methylenetetrahydrofolate:dUMP C-methyltransferase (EC 2.1.1.45), encoded by 33959_._344_._peg_._1491.
- ATP + Thymidine <-> ADP + H+ + dTMP in the cytosol. ATP:thymidine 5'-phosphotransferase (EC 2.7.1.21), encoded by 33959_._344_._peg_._1351.
- ATP + H+ + dTMP <-> ADP + dTDP in the cytosol. ATP:dTMP phosphotransferase (EC 2.7.4.12, 2.7.4.13, 2.7.4.9), encoded by 33959_._344_._peg_._1002.
- UDP + trdrd -> H2O + dUDP + trdox in the cytosol. 2'-Deoxyuridine 5'-diphosphate:oxidized-thioredoxin 2'-oxidoreductase (EC 1.17.4.1), encoded by 33959_._344_._peg_._712.
- H2O + H+ + dCMP -> NH3 + dUMP in the cytosol. dCMP aminohydrolase (EC 3.5.4.12), encoded by 33959_._344_._peg_._155.
- PRPP + Orotate -> PPi + H+ + Orotidylic acid in the cytosol. Orotidine-5'-phosphate:diphosphate phospho-alpha-D-ribosyl-transferase (EC 2.4.2.10), encoded by 33959_._344_._peg_._1112.
- H+ + Orotidylic acid -> CO2 + UMP in the cytosol. orotidine-5'-phosphate carboxy-lyase (UMP-forming) (EC 4.1.1.23), encoded by 33959_._344_._peg_._1113.
- GTP + Uridine <-> GDP + H+ + UMP in the cytosol. GTP:uridine 5'-phosphotransferase (EC 2.7.1.48), encoded by 33959_._344_._peg_._910.
- ATP + H+ + UMP <-> ADP + UDP in the cytosol. ATP:UMP phosphotransferase (EC 2.7.4.14, 2.7.4.22, 2.7.4.4), encoded by 33959_._344_._peg_._551 or 33959_._344_._peg_._1563.
- ATP + Uridine <-> ADP + H+ + UMP in the cytosol. ATP:uridine 5'-phosphotransferase (EC 2.7.1.48), encoded by 33959_._344_._peg_._910.
- ITP + Uridine <-> H+ + IDP + UMP in the cytosol. ITP:uridine 5'-phosphotransferase (EC 2.7.1.48), encoded by 33959_._344_._peg_._910.
- ITP + Cytidine <-> CMP + H+ + IDP in the cytosol. ITP:cytidine 5'-phosphotransferase (EC 2.7.1.48), encoded by 33959_._344_._peg_._13.
- H2O + S-Dihydroorotate <-> H+ + N-Carbamoyl-L-aspartate in the cytosol. (S)-Dihydroorotate amidohydrolase (EC 3.5.2.3), encoded by 33959_._344_._peg_._1117.
- GTP + Cytidine <-> GDP + CMP + H+ in the cytosol. GTP:cytidine 5'-phosphotransferase (EC 2.7.1.-, 2.7.1.48), encoded by 33959_._344_._peg_._910.
- H2O + 2',3'-Cyclic CMP -> H+ + 3'-CMP in the cytosol. 2',3'-Cyclic CMP 3'-nucleotidohydrolase (EC 3.1.4.16), encoded by 33959_._344_._peg_._26.
- H2O + 2',3'-Cyclic UMP -> H+ + 3'-UMP in the cytosol. 2',3'-Cyclic UMP 3'-nucleotidohydrolase (EC 3.1.4.16), encoded by 33959_._344_._peg_._26.
- H2O + ATP + L-Glutamine + UTP -> ADP + Phosphate + L-Glutamate + CTP + 2 H+ in the cytosol. UTP:L-glutamine amido-ligase (ADP-forming) (EC 6.3.4.2), encoded by 33959_._344_._peg_._179.
- ATP + NH3 + UTP <-> ADP + Phosphate + CTP + 2 H+ in the cytosol. UTP:ammonia ligase(ADP-forming) (EC 6.3.4.2), encoded by 33959_._344_._peg_._179.
- H2O + 2 ATP + L-Glutamine + H2CO3 -> 2 ADP + Phosphate + L-Glutamate + 2 H+ + Carbamoylphosphate in the cytosol. hydrogen-carbonate:L-glutamine amido-ligase (ADP-forming, carbamate-phosphorylating) (EC 6.3.5.5), encoded by (33959_._344_._peg_._1118 or 33959_._344_._peg_._440) and (33959_._344_._peg_._1119 or 33959_._344_._peg_._439).
- L-Aspartate + Carbamoylphosphate -> Phosphate + H+ + N-Carbamoyl-L-aspartate in the cytosol. Carbamoyl-phosphate:L-aspartate carbamoyltransferase (EC 2.1.3.2), encoded by 33959_._344_._peg_._1116.
- ATP + Cytidine <-> ADP + CMP + H+ in the cytosol. ATP:cytidine 5'-phosphotransferase (EC 2.7.1.-, 2.7.1.213, 2.7.1.48), encoded by 33959_._344_._peg_._910.
- UTP + Cytidine <-> UDP + CMP + H+ in the cytosol. UTP:cytidine 5'-phosphotransferase (EC 2.7.1.48), encoded by 33959_._344_._peg_._910.
- H2O + H+ + Deoxycytidine -> NH3 + Deoxyuridine in the cytosol. Deoxycytidine aminohydrolase (EC 3.5.4.14, 3.5.4.5), encoded by 33959_._344_._peg_._1570 or 33959_._344_._peg_._470.
- H2O + H+ + Cytidine -> NH3 + Uridine in the cytosol. Cytidine aminohydrolase (EC 3.5.4.5), encoded by 33959_._344_._peg_._1570 or 33959_._344_._peg_._470.
- Phosphate + Uridine <-> Uracil + Ribose 1-phosphate in the cytosol. Uridine:phosphate alpha-D-ribosyltransferase (EC 2.4.2.2, 2.4.2.3), encoded by 33959_._344_._peg_._472 or 33959_._344_._peg_._473.
- Uracil + ribose-5-phosphate -> H2O + Pseudouridine 5'-phosphate in the cytosol. uracil hydro-lyase (adding D-ribose 5-phosphate;pseudouridine-5'-phosphate-forming) (EC 3.2.-.-, 4.2.1.70), encoded by 33959_._344_._peg_._16 and 33959_._344_._peg_._1752 and 33959_._344_._peg_._441.
- Uracil + PRPP -> PPi + H+ + UMP in the cytosol. UMP:diphosphate phospho-alpha-D-ribosyltransferase (EC 2.4.2.9), encoded by (33959_._344_._peg_._1115 or 33959_._344_._peg_._1120) and 33959_._344_._peg_._1355.

Genes: 33959_._344_._peg_._13, 33959_._344_._peg_._86, 33959_._344_._peg_._1113, 33959_._344_._peg_._155, 33959_._344_._peg_._1112, 33959_._344_._peg_._1117, 33959_._344_._peg_._910, 33959_._344_._peg_._26, 33959_._344_._peg_._1351, 33959_._344_._peg_._16, 33959_._344_._peg_._1752, 33959_._344_._peg_._441, 33959_._344_._peg_._1115, 33959_._344_._peg_._1120, 33959_._344_._peg_._1355, 33959_._344_._peg_._179, 33959_._344_._peg_._1116, 33959_._344_._peg_._1118, 33959_._344_._peg_._440, 33959_._344_._peg_._1119, 33959_._344_._peg_._439, 33959_._344_._peg_._472, 33959_._344_._peg_._473, 33959_._344_._peg_._1563, 33959_._344_._peg_._1570, 33959_._344_._peg_._470, 33959_._344_._peg_._712, 33959_._344_._peg_._551, 33959_._344_._peg_._1035, 33959_._344_._peg_._1002, 33959_._344_._peg_._241, 33959_._344_._peg_._769, 33959_._344_._peg_._1491

Subsystem: Pyrimidine metabolism